A KEGG organism pathway
Organism: Roseibium algicola (Prokaryotes > Bacteria > Alphaproteobacteria > Roseibium) (part 5 of 10)
Projected from a reference pathway through KEGG orthologs, so not all of it need apply to this organism.

[Reaction sequence 65 (genes listed for only part of it)]
6) 3-Oxo-5,6-dehydrosuberyl-CoA <=> 5-Carboxy-2-pentenoyl-CoA. 3-Oxo-5,6-dehydrosuberyl-CoA + CoA <=> 5-Carboxy-2-pentenoyl-CoA + Acetyl-CoA (R09839, EC 2.3.1.223). Catalysed by 2-(1,2-epoxy-1,2-dihydrophenyl)acetyl-CoA isomerase: B0E33_17145, B0E33_26830.
7) 5-Carboxy-2-pentenoyl-CoA <=> (3S)-3-Hydroxyadipyl-CoA. 5-Carboxy-2-pentenoyl-CoA + H2O <=> (3S)-3-Hydroxyadipyl-CoA (R06942, EC 4.2.1.17). Catalysed by enoyl-CoA hydratase: B0E33_09695; 3-hydroxyacyl-CoA dehydrogenase / enoyl-CoA hydratase / 3-hydroxybutyryl-CoA epimerase: B0E33_05205.
8) (3S)-3-Hydroxyadipyl-CoA <=> 3-Oxoadipyl-CoA. (3S)-3-Hydroxyadipyl-CoA + NAD+ <=> 3-Oxoadipyl-CoA + NADH + H+ (R06941, EC 1.1.1.157, 1.1.1.35). Catalysed by 3-hydroxybutyryl-CoA dehydrogenase: B0E33_12630; 3-hydroxyacyl-CoA dehydrogenase / enoyl-CoA hydratase / 3-hydroxybutyryl-CoA epimerase: B0E33_05205.
9) 3-Oxoadipyl-CoA <=> Succinyl-CoA. Reaction R00829. No gene is listed for this step.

[Reaction sequence 66 (genes listed for only part of it)]
1) Glycine <=> L-Serine. Reaction R00945 (glyA, B0E33_05040), as in step 1 of reaction sequence 26.
2) L-Serine <=> Hydroxypyruvate. L-Serine + Glyoxylate <=> Hydroxypyruvate + Glycine (R00588, EC 2.6.1.45). Catalysed by alanine-glyoxylate transaminase / serine-glyoxylate transaminase / serine-pyruvate transaminase: B0E33_07030, B0E33_10855.
3) Hydroxypyruvate <=> D-Glycerate. D-Glycerate + NAD+ <=> Hydroxypyruvate + NADH + H+ (R01388, EC 1.1.1.26, 1.1.1.81). Catalysed by glyoxylate reductase: B0E33_12290; glyoxylate/hydroxypyruvate reductase: B0E33_16785.
4) D-Glycerate <=> 2-Phospho-D-glycerate. D-Glycerate + ATP <=> 2-Phospho-D-glycerate + ADP (R08572, EC 2.7.1.165). Catalysed by glycerate 2-kinase: B0E33_14740, B0E33_17170, B0E33_20375.
5) 2-Phospho-D-glycerate <=> Phosphoenolpyruvate. Reaction R00658 (B0E33_26610), as in step 2 of reaction sequence 9.
6) Phosphoenolpyruvate <=> Oxaloacetate. Reaction R00345. No gene is listed for this step.
7) Oxaloacetate <=> (S)-Malate. Reaction R00342 (B0E33_09070), as in step 10 of reaction sequence 3.
8) (S)-Malate <=> L-Malyl-CoA. Reaction R01256. No gene is listed for this step.
9) L-Malyl-CoA <=> Glyoxylate. Reaction R00473 (B0E33_26575), as in step 10 of reaction sequence 52.
10) Glyoxylate <=> Glycine. Reaction R00588 (B0E33_07030, B0E33_10855), as in step 2 of reaction sequence 66.

[Reaction sequence 67 (genes listed for only part of it)]
1) L-Tryptophan <=> L-Formylkynurenine. L-Tryptophan + Oxygen <=> L-Formylkynurenine (R00678, EC 1.13.11.11). Catalysed by tryptophan 2,3-dioxygenase: B0E33_17240.
2) L-Formylkynurenine <=> L-Kynurenine. L-Formylkynurenine + H2O <=> Formate + L-Kynurenine (R01959, EC 3.5.1.9). Catalysed by arylformamidase: B0E33_25765; arylformamidase: B0E33_07445.
3) L-Kynurenine <=> 3-Hydroxy-L-kynurenine. Reaction R01960. No gene is listed for this step.
4) 3-Hydroxy-L-kynurenine <=> 3-Hydroxyanthranilate. 3-Hydroxy-L-kynurenine + H2O <=> 3-Hydroxyanthranilate + L-Alanine (R02668, EC 3.7.1.3). Catalysed by kynureninase: B0E33_02580, B0E33_07455.
5) 3-Hydroxyanthranilate <=> 2-Amino-3-carboxymuconate semialdehyde. 3-Hydroxyanthranilate + Oxygen <=> 2-Amino-3-carboxymuconate semialdehyde (R02665, EC 1.13.11.6). Catalysed by 3-hydroxyanthranilate 3,4-dioxygenase: B0E33_20685.
6) 2-Amino-3-carboxymuconate semialdehyde <=> Quinolinate. Quinolinate + H2O <=> 2-Amino-3-carboxymuconate semialdehyde (R04293). Non-enzymatic.
7) Quinolinate <=> Nicotinate D-ribonucleotide. Reaction R03348 (B0E33_05975), as in step 3 of reaction sequence 12.
8) Nicotinate D-ribonucleotide <=> Deamino-NAD+. Reaction R03005 (B0E33_04695, B0E33_01095), as in step 4 of reaction sequence 12.
9) Deamino-NAD+ <=> NAD+. Reaction R00189 (B0E33_00945), as in step 5 of reaction sequence 12.

[Reaction sequence 68 (genes listed for only part of it)]
1) Chorismate <=> 4-Hydroxybenzoate. Reaction R01302. No gene is listed for this step.
2) 4-Hydroxybenzoate + all-trans-Polyprenyl diphosphate <=> 4-Hydroxy-3-polyprenylbenzoate. all-trans-Polyprenyl diphosphate + 4-Hydroxybenzoate <=> 4-Hydroxy-3-polyprenylbenzoate + Diphosphate (R05000, EC 2.5.1.39). Catalysed by 4-hydroxybenzoate polyprenyltransferase: B0E33_06480.
3) 4-Hydroxy-3-polyprenylbenzoate <=> 2-Polyprenylphenol. 2-Polyprenylphenol + CO2 <=> 4-Hydroxy-3-polyprenylbenzoate (R04985, EC 4.1.1.98). Catalysed by 4-hydroxy-3-polyprenylbenzoate decarboxylase: B0E33_29475; flavin prenyltransferase: B0E33_29480.
4) 2-Polyprenylphenol <=> 2-Polyprenyl-6-hydroxyphenol. 2-Polyprenylphenol + Prephenate + Acceptor <=> 2-Polyprenyl-6-hydroxyphenol + Phenylpyruvate + CO2 + Reduced acceptor (R13439, EC 1.97.1.15). Catalysed by 2-(all-trans-polyprenyl)phenol 6-hydroxylase (prephenate) UbiU: B0E33_29465; 2-(all-trans-polyprenyl)phenol 6-hydroxylase (prephenate) UbiV: B0E33_29460.
5) 2-Polyprenyl-6-hydroxyphenol <=> 2-Polyprenyl-6-methoxyphenol. 2-Polyprenyl-6-hydroxyphenol + S-Adenosyl-L-methionine <=> 2-Polyprenyl-6-methoxyphenol + S-Adenosyl-L-homocysteine (R08769, EC 2.1.1.222). Catalysed by 2-polyprenyl-6-hydroxyphenyl methylase / 3-demethylubiquinone-9 3-methyltransferase: B0E33_14935.
6) 2-Polyprenyl-6-methoxyphenol <=> 2-Methoxy-6-all-trans-polyprenyl-1,4-benzoquinol. 2-Polyprenyl-6-methoxyphenol + Prephenate + Acceptor <=> 2-Methoxy-6-all-trans-polyprenyl-1,4-benzoquinol + Phenylpyruvate + CO2 + Reduced acceptor (R13440, EC 1.97.1.15). Catalysed by 2-(all-trans-polyprenyl)phenol 6-hydroxylase (prephenate) UbiU: B0E33_29465; 2-(all-trans-polyprenyl)phenol 6-hydroxylase (prephenate) UbiV: B0E33_29460.
7) 2-Methoxy-6-all-trans-polyprenyl-1,4-benzoquinol <=> 5-Methoxy-2-methyl-3-(all-trans-polyprenyl)benzene-1,4-diol. S-Adenosyl-L-methionine + 2-Methoxy-6-all-trans-polyprenyl-1,4-benzoquinol <=> S-Adenosyl-L-homocysteine + 5-Methoxy-2-methyl-3-(all-trans-polyprenyl)benzene-1,4-diol (R09737, EC 2.1.1.201). Catalysed by demethylmenaquinone methyltransferase / 2-methoxy-6-polyprenyl-1,4-benzoquinol methylase: B0E33_09685.
8) 5-Methoxy-2-methyl-3-(all-trans-polyprenyl)benzene-1,4-diol <=> 3-Demethylubiquinol. 5-Methoxy-2-methyl-3-(all-trans-polyprenyl)benzene-1,4-diol + Prephenate + Acceptor <=> 3-Demethylubiquinol + Phenylpyruvate + CO2 + Reduced acceptor (R13441, EC 1.97.1.15). Catalysed by 2-(all-trans-polyprenyl)phenol 6-hydroxylase (prephenate) UbiU: B0E33_29465; 2-(all-trans-polyprenyl)phenol 6-hydroxylase (prephenate) UbiV: B0E33_29460.
9) 3-Demethylubiquinol <=> Ubiquinol. S-Adenosyl-L-methionine + 3-Demethylubiquinol <=> S-Adenosyl-L-homocysteine + Ubiquinol (R12657, EC 2.1.1.64). Catalysed by 2-polyprenyl-6-hydroxyphenyl methylase / 3-demethylubiquinone-9 3-methyltransferase: B0E33_14935.

[Reaction sequence 69]
1) L-Glutamine <=> Carbamoyl phosphate. 2 ATP + L-Glutamine + HCO3- + H2O <=> 2 ADP + Orthophosphate + L-Glutamate + Carbamoyl phosphate (R00575, EC 6.3.5.5). Catalysed by carbamoyl-phosphate synthase large subunit: B0E33_20070, B0E33_28650; carbamoyl-phosphate synthase small subunit: B0E33_20085.
2) Carbamoyl phosphate <=> N-Carbamoyl-L-aspartate. Carbamoyl phosphate + L-Aspartate <=> Orthophosphate + N-Carbamoyl-L-aspartate (R01397, EC 2.1.3.2). Catalysed by aspartate carbamoyltransferase catalytic subunit: B0E33_00200.
3) N-Carbamoyl-L-aspartate <=> (S)-Dihydroorotate. (S)-Dihydroorotate + H2O <=> N-Carbamoyl-L-aspartate (R01993, EC 3.5.2.3). Catalysed by dihydroorotase: B0E33_00205, B0E33_05900.
4) (S)-Dihydroorotate <=> Orotate. (S)-Dihydroorotate + Quinone <=> Orotate + Hydroquinone (R01868, EC 1.3.5.2). Catalysed by dihydroorotate dehydrogenase: B0E33_05235.
5) Orotate + 5-Phospho-alpha-D-ribose 1-diphosphate <=> Orotidine 5'-phosphate. Orotidine 5'-phosphate + Diphosphate <=> Orotate + 5-Phospho-alpha-D-ribose 1-diphosphate (R01870, EC 2.4.2.10). Catalysed by orotate phosphoribosyltransferase: B0E33_01895.
6) Orotidine 5'-phosphate <=> UMP. Orotidine 5'-phosphate <=> UMP + CO2 (R00965, EC 4.1.1.23). Catalysed by orotidine-5'-phosphate decarboxylase: B0E33_12155.

[Reaction sequence 70 (genes listed for only part of it)]
1) L-Leucine <=> 4-Methyl-2-oxopentanoate. L-Leucine + 2-Oxoglutarate <=> 4-Methyl-2-oxopentanoate + L-Glutamate (R01090, EC 2.6.1.42). Catalysed by branched-chain amino acid aminotransferase: B0E33_19535, B0E33_23645.
2) 4-Methyl-2-oxopentanoate + Enzyme N6-(lipoyl)lysine => [Dihydrolipoyllysine-residue (2-methylpropanoyl)transferase] S-(3-methylbutanoyl)dihydrolipoyllysine. Reaction R07601 then R07602. No gene is listed for this step.
3) [Dihydrolipoyllysine-residue (2-methylpropanoyl)transferase] S-(3-methylbutanoyl)dihydrolipoyllysine <=> 3-Methylbutanoyl-CoA + Enzyme N6-(dihydrolipoyl)lysine. Reaction R04097. No gene is listed for this step.
4) Enzyme N6-(dihydrolipoyl)lysine <=> Enzyme N6-(lipoyl)lysine. Reaction R07618 (B0E33_09030, B0E33_26200), as in step 6 of reaction sequence 3.
5) From the product of step 3: 3-Methylbutanoyl-CoA <=> 3-Methylcrotonyl-CoA. 3-Methylbutanoyl-CoA + FAD <=> 3-Methylcrotonyl-CoA + FADH2 (R04095, EC 1.3.8.4, 1.3.8.7). Catalysed by acyl-CoA dehydrogenase: B0E33_04470, B0E33_09800, B0E33_10745, B0E33_20860, B0E33_22435; isovaleryl-CoA dehydrogenase: B0E33_24985.
6) 3-Methylcrotonyl-CoA <=> 3-Methylglutaconyl-CoA. ATP + 3-Methylcrotonyl-CoA + HCO3- <=> ADP + Orthophosphate + 3-Methylglutaconyl-CoA (R04138, EC 6.4.1.4). Catalysed by 3-methylcrotonyl-CoA carboxylase alpha subunit: B0E33_14575; 3-methylcrotonyl-CoA carboxylase beta subunit: B0E33_14595.
7) 3-Methylglutaconyl-CoA <=> (S)-3-Hydroxy-3-methylglutaryl-CoA. (S)-3-Hydroxy-3-methylglutaryl-CoA <=> 3-Methylglutaconyl-CoA + H2O (R02085, EC 4.2.1.18). Catalysed by methylglutaconyl-CoA hydratase: B0E33_14560.
8) (S)-3-Hydroxy-3-methylglutaryl-CoA <=> Acetoacetate. (S)-3-Hydroxy-3-methylglutaryl-CoA <=> Acetyl-CoA + Acetoacetate (R01360, EC 4.1.3.4). Catalysed by hydroxymethylglutaryl-CoA lyase: B0E33_14565.

[Reaction sequence 71]
1) UDP <=> dUDP. Reaction R02018 (B0E33_25280), as in step 7 of reaction sequence 63.
2) dUDP <=> dUTP. Reaction R02331 (B0E33_00555), as in step 8 of reaction sequence 63.
3) dUTP <=> dUMP. dUTP + H2O <=> dUMP + Diphosphate (R02100, EC 3.6.1.23). Catalysed by dUTP diphosphatase: B0E33_11820.
4) dUMP <=> dTMP. dUMP + 5,10-Methylenetetrahydrofolate <=> Dihydrofolate + dTMP (R02101, EC 2.1.1.45). Catalysed by thymidylate synthase: B0E33_21360.
5) dTMP <=> dTDP. ATP + dTMP <=> ADP + dTDP (R02094, EC 2.7.4.9). Catalysed by dTMP kinase: B0E33_26390.
6) dTDP <=> dTTP. ATP + dTDP <=> ADP + dTTP (R02093, EC 2.7.4.6). Catalysed by nucleoside-diphosphate kinase: B0E33_00555.

[Reaction sequence 72 (genes listed for only part of it)]
1) Sulfur-carrier protein <=> Adenylyl-[sulfur-carrier protein]. Reaction R07459. No gene is listed for this step.
2) Adenylyl-[sulfur-carrier protein] <=> Thiocarboxy-[sulfur-carrier protein]. Reaction R07461. No gene is listed for this step.
3) New starting compound: Glycine <=> Iminoglycine. Glycine + Oxygen <=> Iminoglycine + Hydrogen peroxide (R07463, EC 1.4.3.19). Catalysed by glycine oxidase: B0E33_00025, B0E33_03305.
4) 1-Deoxy-D-xylulose 5-phosphate + Iminoglycine + Thiocarboxy-[sulfur-carrier protein] <=> 2-[(2R,5Z)-2-Carboxy-4-methylthiazol-5(2H)-ylidene]ethyl phosphate. 1-Deoxy-D-xylulose 5-phosphate + Iminoglycine + Thiocarboxy-[sulfur-carrier protein] <=> 2-[(2R,5Z)-2-Carboxy-4-methylthiazol-5(2H)-ylidene]ethyl phosphate + Sulfur-carrier protein + 2 H2O (R10247, EC 2.8.1.10). Catalysed by thiazole synthase: B0E33_00015.
5) 2-[(2R,5Z)-2-Carboxy-4-methylthiazol-5(2H)-ylidene]ethyl phosphate <=> 2-(2-Carboxy-4-methylthiazol-5-yl)ethyl phosphate. Reaction R09977. No gene is listed for this step.
6) New starting compound: Aminoimidazole ribotide <=> 4-Amino-2-methyl-5-(phosphooxymethyl)pyrimidine. Aminoimidazole ribotide + S-Adenosyl-L-methionine <=> 4-Amino-2-methyl-5-(phosphooxymethyl)pyrimidine + 5'-Deoxyadenosine + L-Methionine + Formate + CO (R03472, EC 4.1.99.17). Catalysed by phosphomethylpyrimidine synthase: B0E33_30565.
7) 4-Amino-2-methyl-5-(phosphooxymethyl)pyrimidine <=> 4-Amino-5-hydroxymethyl-2-methylpyrimidine diphosphate. Reaction R04509 (B0E33_21955), as in step 3 of reaction sequence 33.
8) 4-Amino-5-hydroxymethyl-2-methylpyrimidine diphosphate + 2-(2-Carboxy-4-methylthiazol-5-yl)ethyl phosphate <=> Thiamin monophosphate. 4-Amino-5-hydroxymethyl-2-methylpyrimidine diphosphate + 2-(2-Carboxy-4-methylthiazol-5-yl)ethyl phosphate <=> Thiamin monophosphate + Diphosphate + CO2 (R10712, EC 2.5.1.3). Catalysed by thiamine-phosphate pyrophosphorylase: B0E33_00010, B0E33_16310.
9) Thiamin monophosphate <=> Thiamin diphosphate. ATP + Thiamin monophosphate <=> ADP + Thiamin diphosphate (R00617, EC 2.7.4.16). Catalysed by thiamine-monophosphate kinase: B0E33_01775.

[Reaction sequence 73]
1) L-Tyrosine <=> 3-(4-Hydroxyphenyl)pyruvate. L-Tyrosine + 2-Oxoglutarate <=> 3-(4-Hydroxyphenyl)pyruvate + L-Glutamate (R00734, EC 2.6.1.1, 2.6.1.9). Catalysed by aspartate aminotransferase: B0E33_20005; histidinol-phosphate aminotransferase: B0E33_11850, B0E33_12965, B0E33_25715.
2) 3-(4-Hydroxyphenyl)pyruvate <=> Homogentisate. 3-(4-Hydroxyphenyl)pyruvate + Oxygen <=> Homogentisate + CO2 (R02521, EC 1.13.11.27). Catalysed by 4-hydroxyphenylpyruvate dioxygenase: B0E33_11770.
3) Homogentisate <=> 4-Maleylacetoacetate. Homogentisate + Oxygen <=> 4-Maleylacetoacetate (R02519, EC 1.13.11.5). Catalysed by homogentisate 1,2-dioxygenase: B0E33_03535.
4) 4-Maleylacetoacetate <=> 4-Fumarylacetoacetate (R03181, EC 5.2.1.2). Catalysed by maleylacetoacetate isomerase: B0E33_11240.
5) 4-Fumarylacetoacetate <=> Acetoacetate + Fumarate. Acetoacetate + Fumarate <=> 4-Fumarylacetoacetate + H2O (R01364, EC 3.7.1.2). Catalysed by fumarylacetoacetate (FAA) hydrolase: B0E33_03530.

[Reaction sequence 74 (genes listed for only part of it)]
1) D-Erythrose 4-phosphate <=> 4-Phospho-D-erythronate. Reaction R01825. No gene is listed for this step.
2) 4-Phospho-D-erythronate <=> 2-Oxo-3-hydroxy-4-phosphobutanoate. Reaction R04210. No gene is listed for this step.
3) 2-Oxo-3-hydroxy-4-phosphobutanoate <=> O-Phospho-4-hydroxy-L-threonine. O-Phospho-4-hydroxy-L-threonine + 2-Oxoglutarate <=> 2-Oxo-3-hydroxy-4-phosphobutanoate + L-Glutamate (R05085, EC 2.6.1.52). Catalysed by phosphoserine aminotransferase: B0E33_16475.
4) O-Phospho-4-hydroxy-L-threonine <=> 2-Amino-3-oxo-4-phosphonooxybutyrate. O-Phospho-4-hydroxy-L-threonine + NAD+ <=> 2-Amino-3-oxo-4-phosphonooxybutyrate + NADH + H+ (R05681, EC 1.1.1.262). Catalysed by 4-hydroxythreonine-4-phosphate dehydrogenase: B0E33_00625, B0E33_22955.
5) 2-Amino-3-oxo-4-phosphonooxybutyrate <=> 3-Amino-2-oxopropyl phosphate. 2-Amino-3-oxo-4-phosphonooxybutyrate <=> 3-Amino-2-oxopropyl phosphate + CO2 (R07406, EC 1.1.1.262). Catalysed by 4-hydroxythreonine-4-phosphate dehydrogenase: B0E33_00625, B0E33_22955.
6) 3-Amino-2-oxopropyl phosphate <=> Pyridoxine phosphate. 3-Amino-2-oxopropyl phosphate + 1-Deoxy-D-xylulose 5-phosphate <=> Pyridoxine phosphate + Orthophosphate + 2 H2O (R05838, EC 2.6.99.2). Catalysed by pyridoxine 5-phosphate synthase: B0E33_21670.
7) Pyridoxine phosphate <=> Pyridoxal phosphate. Pyridoxine phosphate + Oxygen <=> Hydrogen peroxide + Pyridoxal phosphate (R00278, EC 1.4.3.5). Catalysed by pyridoxamine 5'-phosphate oxidase: B0E33_05430.

[Reaction sequence 75 (genes listed for only part of it)]
1) Betaine <=> N,N-Dimethylglycine. Reaction R13016. No gene is listed for this step.
2) N,N-Dimethylglycine <=> Sarcosine. N,N-Dimethylglycine + Tetrahydrofolate + Electron-transferring flavoprotein <=> Sarcosine + 5,10-Methylenetetrahydrofolate + Reduced electron-transferring flavoprotein (R01565, EC 1.5.8.4). Catalysed by dimethylglycine dehydrogenase: B0E33_16735.
3) Sarcosine <=> Glycine. Sarcosine + H2O + Oxygen <=> Glycine + Formaldehyde + Hydrogen peroxide (R00610, EC 1.5.3.1). Catalysed by sarcosine oxidase, subunit alpha: B0E33_27805; sarcosine oxidase, subunit beta: B0E33_27795; sarcosine oxidase, subunit delta: B0E33_27800; sarcosine oxidase, subunit gamma: B0E33_27810. Alternatively: Sarcosine + Tetrahydrofolate + Oxygen <=> Glycine + 5,10-Methylenetetrahydrofolate + Hydrogen peroxide (R12967, EC 1.5.3.24). Catalysed by sarcosine oxidase, subunit alpha: B0E33_27805; sarcosine oxidase, subunit beta: B0E33_27795; sarcosine oxidase, subunit delta: B0E33_27800; sarcosine oxidase, subunit gamma: B0E33_27810.
4) Glycine <=> L-Serine. Reaction R00945 (glyA, B0E33_05040), as in step 1 of reaction sequence 26.
5) L-Serine <=> Pyruvate. L-Serine <=> Pyruvate + Ammonia (R00220, EC 4.3.1.17, 4.3.1.19). Catalysed by L-serine dehydratase: B0E33_07460; threonine dehydratase: B0E33_01850, B0E33_06835, B0E33_18665, B0E33_21985, B0E33_26785.

[Reaction sequence 76 (genes listed for only part of it)]
1) Oxaloacetate + Propanoyl-CoA <=> 2-Methylcitrate. Reaction R00931. No gene is listed for this step.
2) 2-Methylcitrate <=> 2-Methyl-trans-aconitate. Reaction R11263. No gene is listed for this step.
3) 2-Methyl-trans-aconitate <=> (Z)-But-2-ene-1,2,3-tricarboxylate. Reaction R11264. No gene is listed for this step.
4) (Z)-But-2-ene-1,2,3-tricarboxylate <=> (2S,3R)-3-Hydroxybutane-1,2,3-tricarboxylate. (2S,3R)-3-Hydroxybutane-1,2,3-tricarboxylate <=> (Z)-But-2-ene-1,2,3-tricarboxylate + H2O (R04425, EC 4.2.1.99). Catalysed by aconitate hydratase 2 / 2-methylisocitrate dehydratase: B0E33_13805; aconitate hydratase A / 2-methylisocitrate dehydratase: B0E33_13800.
5) (2S,3R)-3-Hydroxybutane-1,2,3-tricarboxylate <=> Succinate. (2S,3R)-3-Hydroxybutane-1,2,3-tricarboxylate <=> Pyruvate + Succinate (R00409, EC 4.1.3.30). Catalysed by methylisocitrate lyase: B0E33_15585.
6) Succinate <=> Fumarate. Reaction R02164 (B0E33_09160, B0E33_09150, B0E33_09170, B0E33_09165), as in step 8 of reaction sequence 3.
7) Fumarate <=> (S)-Malate. Reaction R01082 (B0E33_28080, B0E33_25770), as in step 9 of reaction sequence 3.
8) (S)-Malate <=> Oxaloacetate. Reaction R00342 (B0E33_09070), as in step 10 of reaction sequence 3.

[Reaction sequence 77 (genes listed for only part of it)]
1) D-Glucose 1-phosphate <=> UDP-glucose. Reaction R00289 (B0E33_26620), as in step 3 of reaction sequence 37.
2) UDP-glucose <=> UDP-glucuronate. Reaction R00286 (B0E33_04955), as in step 1 of reaction sequence 50.
3) UDP-glucuronate <=> beta-D-Glucuronoside. Reaction R01383. No gene is listed for this step.
4) beta-D-Glucuronoside <=> D-Glucuronate. H2O + beta-D-Glucuronoside <=> D-Glucuronate + Alcohol (R01478, EC 3.2.1.31). Catalysed by beta-glucuronidase: B0E33_15445.
5) D-Glucuronate <=> L-Gulonate. Reaction R01481. No gene is listed for this step.
6) L-Gulonate <=> L-Gulono-1,4-lactone. L-Gulono-1,4-lactone + H2O <=> L-Gulonate (R02933, EC 3.1.1.17). Catalysed by gluconolactonase: B0E33_29140.
7) L-Gulono-1,4-lactone => Ascorbate. Reaction R03184 then R00647 or R10053. No gene is listed for this step.

[Reaction sequence 78 (genes listed for only part of it)]
1) L-Aspartate <=> 4-Phospho-L-aspartate. Reaction R00480 (B0E33_14940), as in step 1 of reaction sequence 7.
2) 4-Phospho-L-aspartate <=> L-Aspartate 4-semialdehyde. Reaction R02291 (B0E33_14390), as in step 2 of reaction sequence 7.
3) L-Aspartate 4-semialdehyde <=> L-2,4-Diaminobutanoate. L-Glutamate + L-Aspartate 4-semialdehyde <=> 2-Oxoglutarate + L-2,4-Diaminobutanoate (R06977, EC 2.6.1.76). Catalysed by L-2,4-diaminobutyrate transaminase: B0E33_26805.
4) L-2,4-Diaminobutanoate <=> N(gamma)-Acetyldiaminobutyrate. Reaction R06978. No gene is listed for this step.
5) N(gamma)-Acetyldiaminobutyrate <=> Ectoine. N(gamma)-Acetyldiaminobutyrate <=> H2O + Ectoine (R06979, EC 4.2.1.108). Catalysed by L-ectoine synthase: B0E33_18800.

[Reaction sequence 79]
1) Sulfate <=> Adenylyl sulfate. ATP + Sulfate <=> Diphosphate + Adenylyl sulfate (R00529, EC 2.7.7.4). Catalysed by bifunctional enzyme CysN/CysC: B0E33_03325; sulfate adenylyltransferase subunit 2: B0E33_03330.
2) Adenylyl sulfate <=> 3'-Phosphoadenylyl sulfate. ATP + Adenylyl sulfate <=> ADP + 3'-Phosphoadenylyl sulfate (R00509, EC 2.7.1.25). Catalysed by bifunctional enzyme CysN/CysC: B0E33_03325.
3) 3'-Phosphoadenylyl sulfate <=> Sulfite. Thioredoxin + 3'-Phosphoadenylyl sulfate <=> Thioredoxin disulfide + Sulfite + Adenosine 3',5'-bisphosphate (R02021, EC 1.8.4.8). Catalysed by phosphoadenosine phosphosulfate reductase: B0E33_07295.
4) Sulfite <=> Hydrogen sulfide. Hydrogen sulfide + 3 NADP+ + 3 H2O <=> Sulfite + 3 NADPH + 3 H+ (R00858, EC 1.8.1.2). Catalysed by sulfite reductase (NADPH) hemoprotein beta-component: B0E33_07300.

[Reaction sequence 80 (genes listed for only part of it)]
1) D-Galacturonate <=> D-Tagaturonate (R01983, EC 5.3.1.12). Catalysed by glucuronate isomerase: B0E33_18185.
2) D-Tagaturonate <=> D-Altronate. D-Altronate + NAD+ <=> D-Tagaturonate + NADH + H+ (R02555, EC 1.1.1.58). Catalysed by tagaturonate reductase: B0E33_29215.
3) D-Altronate <=> 2-Dehydro-3-deoxy-D-gluconate. Reaction R01540. No gene is listed for this step.
4) 2-Dehydro-3-deoxy-D-gluconate <=> 2-Dehydro-3-deoxy-6-phospho-D-gluconate. Reaction R01541 (B0E33_16935, B0E33_18195), as in step 4 of reaction sequence 21.
5) 2-Dehydro-3-deoxy-6-phospho-D-gluconate <=> Pyruvate + D-Glyceraldehyde 3-phosphate. Reaction R05605 (B0E33_21835), as in step 5 of reaction sequence 21.

[Reaction sequence 81 (genes listed for only part of it)]
1) GTP <=> (8S)-3',8-Cyclo-7,8-dihydroguanosine 5'-triphosphate. GTP + S-Adenosyl-L-methionine + Reduced acceptor <=> (8S)-3',8-Cyclo-7,8-dihydroguanosine 5'-triphosphate + 5'-Deoxyadenosine + L-Methionine + Acceptor (R09394, EC 4.1.99.22). Catalysed by GTP 3',8-cyclase: B0E33_28115.
2) (8S)-3',8-Cyclo-7,8-dihydroguanosine 5'-triphosphate <=> Precursor Z. Reaction R11372. No gene is listed for this step.
3) Precursor Z <=> Molybdopterin. Precursor Z + 2 Thiocarboxy-[sulfur-carrier protein] <=> Molybdopterin + 2 Sulfur-carrier protein (R09395, EC 2.8.1.12). Catalysed by molybdopterin synthase catalytic subunit: B0E33_19555.
4) Molybdopterin <=> Adenylated molybdopterin. ATP + Molybdopterin <=> Diphosphate + Adenylated molybdopterin (R09726, EC 2.7.7.75). Catalysed by molybdopterin adenylyltransferase: B0E33_06100.
5) Adenylated molybdopterin <=> Molybdoenzyme molybdenum cofactor. Adenylated molybdopterin + Molybdate <=> Molybdoenzyme molybdenum cofactor + AMP + H2O (R09735, EC 2.10.1.1). Catalysed by molybdopterin molybdotransferase: B0E33_26045, B0E33_28165.

[Reaction sequence 82 (genes listed for only part of it)]
1) D-Glucose 1-phosphate <=> CDP-glucose. CTP + D-Glucose 1-phosphate <=> Diphosphate + CDP-glucose (R00956, EC 2.7.7.33). Catalysed by glucose-1-phosphate cytidylyltransferase: B0E33_28735.
2) CDP-glucose <=> CDP-4-dehydro-6-deoxy-D-glucose. CDP-glucose <=> CDP-4-dehydro-6-deoxy-D-glucose + H2O (R02426, EC 4.2.1.45). Catalysed by CDP-glucose 4,6-dehydratase: B0E33_28730.
3) CDP-4-dehydro-6-deoxy-D-glucose <=> CDP-4-dehydro-3,6-dideoxy-D-glucose. CDP-4-dehydro-3,6-dideoxy-D-glucose + NAD+ + H2O <=> CDP-4-dehydro-6-deoxy-D-glucose + NADH + H+ (R03391, EC 1.17.1.1). Catalysed by CDP-4-dehydro-6-deoxyglucose reductase, E1: B0E33_28725. Alternatively: CDP-4-dehydro-3,6-dideoxy-D-glucose + NADP+ + H2O <=> CDP-4-dehydro-6-deoxy-D-glucose + NADPH + H+ (R03392, EC 1.17.1.1). Catalysed by CDP-4-dehydro-6-deoxyglucose reductase, E1: B0E33_28725.
4) CDP-4-dehydro-3,6-dideoxy-D-glucose <=> CDP-abequose. Reaction R08711. No gene is listed for this step.

[Reaction sequence 83]
1) Chorismate <=> Prephenate (R01715, EC 5.4.99.5). Catalysed by chorismate mutase: B0E33_12435; chorismate mutase: B0E33_22820; chorismate mutase / prephenate dehydratase: B0E33_12960.
2) Prephenate <=> Phenylpyruvate. Prephenate <=> Phenylpyruvate + H2O + CO2 (R01373, EC 4.2.1.51). Catalysed by prephenate dehydratase: B0E33_09300; chorismate mutase / prephenate dehydratase: B0E33_12960.
3) Phenylpyruvate <=> L-Phenylalanine. L-Phenylalanine + 2-Oxoglutarate <=> Phenylpyruvate + L-Glutamate (R00694, EC 2.6.1.1, 2.6.1.9). Catalysed by aspartate aminotransferase: B0E33_20005; histidinol-phosphate aminotransferase: B0E33_11850, B0E33_12965, B0E33_25715.

[Reaction sequence 84 (genes listed for only part of it)]
1) L-Glutamate <=> 4-Aminobutanoate. Reaction R00261. No gene is listed for this step.
2) 4-Aminobutanoate <=> Succinate semialdehyde. 4-Aminobutanoate + Pyruvate <=> Succinate semialdehyde + L-Alanine (R10178, EC 2.6.1.96). Catalysed by 4-aminobutyrate---pyruvate transaminase: B0E33_07480.
3) Succinate semialdehyde <=> Succinate. Succinate semialdehyde + NAD+ + H2O <=> Succinate + NADH + H+ (R00713, EC 1.2.1.16). Catalysed by succinate-semialdehyde dehydrogenase / glutarate-semialdehyde dehydrogenase: B0E33_04835, gabD (B0E33_15565), B0E33_20665, gabD (B0E33_28040). Alternatively: Succinate semialdehyde + NADP+ + H2O <=> Succinate + NADPH + H+ (R00714, EC 1.2.1.16, 1.2.1.79). Catalysed by succinate-semialdehyde dehydrogenase / glutarate-semialdehyde dehydrogenase: B0E33_04835, gabD, B0E33_20665.

[Reaction sequence 85 (genes listed for only part of it)]
1) Putrescine <=> gamma-L-Glutamylputrescine. Reaction R07414. No gene is listed for this step.
2) gamma-L-Glutamylputrescine <=> gamma-Glutamyl-gamma-aminobutyraldehyde. gamma-L-Glutamylputrescine + H2O + Oxygen <=> gamma-Glutamyl-gamma-aminobutyraldehyde + Ammonia + Hydrogen peroxide (R07415, EC 1.4.3.-). Catalysed by gamma-glutamylputrescine oxidase: B0E33_05475.
3) gamma-Glutamyl-gamma-aminobutyraldehyde <=> 4-(L-gamma-Glutamylamino)butanoate. gamma-Glutamyl-gamma-aminobutyraldehyde + NAD+ + H2O <=> 4-(L-gamma-Glutamylamino)butanoate + NADH + H+ (R07417, EC 1.2.1.99). Catalysed by 4-(gamma-glutamylamino)butanal dehydrogenase: B0E33_10540, B0E33_18305. Alternatively: gamma-Glutamyl-gamma-aminobutyraldehyde + NADP+ + H2O <=> 4-(L-gamma-Glutamylamino)butanoate + NADPH + H+ (R07418, EC 1.2.1.99). Catalysed by 4-(gamma-glutamylamino)butanal dehydrogenase: B0E33_10540, B0E33_18305.
4) 4-(L-gamma-Glutamylamino)butanoate <=> 4-Aminobutanoate. Reaction R07419. No gene is listed for this step.

[Reaction sequence 86 (genes listed for only part of it)]
1) D-Ribulose 5-phosphate <=> D-Arabinose 5-phosphate. D-Arabinose 5-phosphate <=> D-Ribulose 5-phosphate (R01530, EC 5.3.1.13). Catalysed by arabinose-5-phosphate isomerase: B0E33_16000.
2) D-Arabinose 5-phosphate <=> 3-Deoxy-D-manno-octulosonate 8-phosphate. 3-Deoxy-D-manno-octulosonate 8-phosphate + Orthophosphate <=> Phosphoenolpyruvate + D-Arabinose 5-phosphate + H2O (R03254, EC 2.5.1.55). Catalysed by 2-dehydro-3-deoxyphosphooctonate aldolase (KDO 8-P synthase): B0E33_26615.
3) 3-Deoxy-D-manno-octulosonate 8-phosphate <=> 3-Deoxy-D-manno-octulosonate. Reaction R03350. No gene is listed for this step.
4) 3-Deoxy-D-manno-octulosonate <=> CMP-3-deoxy-D-manno-octulosonate. CTP + 3-Deoxy-D-manno-octulosonate <=> Diphosphate + CMP-3-deoxy-D-manno-octulosonate (R03351, EC 2.7.7.38). Catalysed by 3-deoxy-manno-octulosonate cytidylyltransferase (CMP-KDO synthetase): B0E33_09295.

[Reaction sequence 87 (genes listed for only part of it)]
1) L-Valine <=> 3-Methyl-2-oxobutanoic acid. Reaction R01214 (B0E33_19535, B0E33_23645), as in step 5 of reaction sequence 4.
2) 3-Methyl-2-oxobutanoic acid <=> 2-Dehydropantoate. 5,10-Methylenetetrahydrofolate + 3-Methyl-2-oxobutanoic acid + H2O <=> Tetrahydrofolate + 2-Dehydropantoate (R01226, EC 2.1.2.11). Catalysed by 3-methyl-2-oxobutanoate hydroxymethyltransferase: B0E33_08270.
3) 2-Dehydropantoate <=> (R)-Pantoate. Reaction R02472. No gene is listed for this step.
4) New starting compound: L-Aspartate <=> beta-Alanine. Reaction R00489. No gene is listed for this step.
5) (R)-Pantoate + beta-Alanine <=> Pantothenate. ATP + (R)-Pantoate + beta-Alanine <=> AMP + Diphosphate + Pantothenate (R02473, EC 6.3.2.1). Catalysed by pantoate--beta-alanine ligase: B0E33_08275.

[Reaction sequence 88]
1) 3,4-Dihydroxyphenylacetate <=> 2-Hydroxy-5-carboxymethylmuconate semialdehyde. 3,4-Dihydroxyphenylacetate + Oxygen <=> 2-Hydroxy-5-carboxymethylmuconate semialdehyde (R03303, EC 1.13.11.15). Catalysed by 3,4-dihydroxyphenylacetate 2,3-dioxygenase: B0E33_18230.
2) 2-Hydroxy-5-carboxymethylmuconate semialdehyde <=> 5-Carboxymethyl-2-hydroxymuconate. 2-Hydroxy-5-carboxymethylmuconate semialdehyde + NAD+ + H2O <=> 5-Carboxymethyl-2-hydroxymuconate + NADH + H+ (R04418, EC 1.2.1.60). Catalysed by 5-carboxymethyl-2-hydroxymuconic-semialdehyde dehydrogenase: B0E33_18235.

The pathway described above: Metabolic pathways - Roseibium algicola
KEGG pathway lagg01100
